tissueModel_scramble (opencobra/cobratoolbox): Fatty acid elongation
Organism: Homo sapiens
16 reactions and 4 genes.

reaction | equation | compartment | EC | gene rule | PMID
Fatty acyl-CoA desaturase (n-C22:5CoA -> n-C22:6CoA) | Clupanodonyl CoA + H+ + NADH + O2 => Cervonyl coenzyme A + 2 H2O + NAD+ | peroxisome | - | - | -
Fatty-acyl-CoA elongation (n-C20:5CoA) | 5 H+ + Malonyl CoA C24H33N7O19P3S + 4 NADPH + O2 + Timnodonyl coenzyme A => Clupanodonyl CoA + CO2 + CoA + 3 H2O + 4 NADP+ | cytosol | - | ELOVL4 | -
Fatty acyl CoA synthase  n C80CoA   lumped reaction | Acetyl-CoA + 9 H+ + 3 Malonyl CoA C24H33N7O19P3S + 6 NADPH => 3 CO2 + 3 CoA + 3 H2O + 6 NADP+ + Octanoyl-CoA (n-C8:0CoA) | cytosol | 2.3.1.86 | FASN | -
Fatty acyl CoA synthase  n C100CoA | 3 H+ + Malonyl CoA C24H33N7O19P3S + 2 NADPH + Octanoyl-CoA (n-C8:0CoA) => CO2 + CoA + Decanoyl-CoA (n-C10:0CoA) + H2O + 2 NADP+ | cytosol | 2.3.1.86 | FASN | -
Fatty acyl CoA synthase  n C120CoA | Decanoyl-CoA (n-C10:0CoA) + 3 H+ + Malonyl CoA C24H33N7O19P3S + 2 NADPH => CO2 + CoA + Dodecanoyl-CoA (n-C12:0CoA) + H2O + 2 NADP+ | cytosol | 2.3.1.86 | FASN | -
Fatty acyl CoA synthase  n C140CoA | Dodecanoyl-CoA (n-C12:0CoA) + 3 H+ + Malonyl CoA C24H33N7O19P3S + 2 NADPH => CO2 + CoA + H2O + 2 NADP+ + Tetradecanoyl-CoA (n-C14:0CoA) | cytosol | 2.3.1.86 | FASN | -
Fatty acyl CoA synthase  n C160CoA | 3 H+ + Malonyl CoA C24H33N7O19P3S + 2 NADPH + Tetradecanoyl-CoA (n-C14:0CoA) => CO2 + CoA + H2O + 2 NADP+ + Palmitoyl-CoA (n-C16:0CoA) | cytosol | 2.3.1.86 | FASN | -
Palmitoyl-CoA desaturase (n-C16:0CoA -> n-C16:1CoA) | H+ + NADH + O2 + Palmitoyl-CoA (n-C16:0CoA) => 2 H2O + Hexadecenoyl-CoA (n-C16:1CoA) + NAD+ | cytosol | - | SCD | -
Fatty acyl CoA synthase  n C180CoA | 3 H+ + Malonyl CoA C24H33N7O19P3S + 2 NADPH + Palmitoyl-CoA (n-C16:0CoA) => CO2 + CoA + H2O + 2 NADP+ + Stearoyl-CoA (n-C18:0CoA) | cytosol | 2.3.1.86 | FASN | -
Stearoyl-CoA desaturase (n-C18:0CoA -> n-C18:1CoA) | H+ + NADH + O2 + Stearoyl-CoA (n-C18:0CoA) => 2 H2O + NAD+ + Octadecenoyl-CoA (n-C18:1CoA) | cytosol | - | SCD | -
Fatty acyl-CoA desaturase (n-C18:1CoA -> n-C18:2CoA) | H+ + NADH + O2 + Octadecenoyl-CoA (n-C18:1CoA) => 2 H2O + Linoelaidyl coenzyme A + NAD+ | cytosol | - | FADS2 | -
Stearoyl-CoA desaturase (n-C18:0CoA -> n-C18:1CoA) | H+ + NADH + O2 + Stearoyl-CoA (n-C18:0CoA) => 2 H2O + NAD+ + Vaccenyl coenzyme A | cytosol | - | SCD | -
Fatty acyl-CoA desaturase (n-C18:1CoA -> n-C18:2CoA) | H+ + NADH + O2 + Vaccenyl coenzyme A => 2 H2O + Linoelaidyl coenzyme A + NAD+ | cytosol | - | FADS2 | -
Stearoyl-CoA desaturase (n-C18:0CoA -> n-C18:1CoA) | H+ + NADH + O2 + Stearoyl-CoA (n-C18:0CoA) => 2 H2O + NAD+ + Trans-Octadec-2-enoyl-CoA | cytosol | - | SCD | -
Fatty acyl-CoA desaturase (n-C18:1CoA -> n-C18:2CoA) | H+ + NADH + O2 + Trans-Octadec-2-enoyl-CoA => 2 H2O + Linoelaidyl coenzyme A + NAD+ | cytosol | - | FADS2 | -
B-ketoacyl synthetase (palmitate, n-C16:0) | Acetyl-CoA + 20 H+ + 7 Malonyl CoA C24H33N7O19P3S + 14 NADPH => 7 CO2 + 8 CoA + 6 H2O + Hexadecanoate (n-C16:0) + 14 NADP+ | cytosol | 2.3.1.41, 2.3.1.85 | FASN | -

Genes: SCD, FADS2, ELOVL4, FASN